Pentose phosphate pathway in Arthrobacter sp. Rue61a
Subsystem of Path2Models BMID000000142297, a genome-scale metabolic model of Arthrobacter sp. Rue61a. It holds 25 reactions and 37 genes.
The model assigns no subsystems; reactions are grouped by the KEGG pathway of their KEGG reaction, so a group may be only a fragment of its pathway. Arrows are two-way because the pipeline did not curate directions.

reaction | equation | compartment | EC | gene rule | PMID
MNXR2184_i: D-fructose-1,6-bisphosphate D-glyceraldehyde-3-phosphate-lyase (glycerone-phosphate-forming) | D-fructofuranose 1,6-bisphosphate(4-) ⇌ D-glyceraldehyde 3-phosphate + glycerone phosphate | intracellular | 4.1.2.13 | ARUE_232p01280 or ARUE_c05240 or ARUE_c13840 | -
MNXR1488_i: 2-dehydro-3-deoxy-D-gluconate-6-phosphate D-glyceraldehyde-3-phosphate-lyase | pyruvate + D-glyceraldehyde 3-phosphate ⇌ 2-dehydro-3-deoxy-6-phosphonato-D-gluconate(3-) | intracellular | 4.1.2.-, 4.1.2.14 | ARUE_c19750 or ARUE_c42030 | -
MNXR1485_i: ATP:2-dehydro-3-deoxy-D-gluconate 6-phosphotransferase | H(+) + 2-dehydro-3-deoxy-6-phosphonato-D-gluconate(3-) + ADP ⇌ ATP + 2-dehydro-3-deoxy-D-gluconate | intracellular | 2.7.1.45 | ARUE_c42060 | -
MNXR1794_i: 2-deoxy-D-ribose-5-phosphate acetaldehyde-lyase (D-glyceraldehyde-3-phosphate-forming) | D-glyceraldehyde 3-phosphate + acetaldehyde ⇌ 2-deoxy-D-ribofuranose 5-phosphate(2-) | intracellular | 4.1.2.4 | ARUE_c12970 | -
MNXR34453_i: R02750 | H(+) + 2-deoxy-D-ribofuranose 5-phosphate(2-) + ADP ⇌ ATP + Deoxyribose | intracellular | 2.7.1.15 | ARUE_c10740 or ARUE_c37840 | -
MNXR56324_i: Sedoheptulose-7-phosphate:D-glyceraldehyde-3-phosphate glycolaldehyde transferase | sedoheptulose 7-phosphate(2-) + D-glyceraldehyde 3-phosphate ⇌ D-xylulose 5-phosphate(2-) + D-ribose 5-phosphate | intracellular | 2.2.1.1 | ARUE_c08130 or ARUE_c08140 or ARUE_c22530 or ARUE_c37120 or ARUE_c37130 or ARUE_c42580 or ARUE_c42590 | -
MNXR55861_i: ATP:D-ribose-5-phosphate diphosphotransferase | H(+) + AMP + 5-phosphoribosyl diphosphate ⇌ ATP + D-ribose 5-phosphate | intracellular | 2.7.6.1 | ARUE_c12810 | -
MNXR57089_i: ATP:D-ribose 5-phosphotransferase | H(+) + ADP + D-ribose 5-phosphate ⇌ ATP + beta-D-ribose | intracellular | 2.7.1.15 | ARUE_c10740 or ARUE_c37840 | -
MNXR55894_i: D-ribose-5-phosphate aldose-ketose-isomerase | D-ribulose 5-phosphate(2-) ⇌ D-ribose 5-phosphate | intracellular | 5.3.1.20, 5.3.1.6 | ARUE_c10560 or ARUE_c18630 or ARUE_c25430 or ARUE_c42640 | -
MNXR55844_i: D-Ribose 1,5-phosphomutase | alpha-D-ribose 1-phosphate(2-) ⇌ D-ribose 5-phosphate | intracellular | 5.4.2.2, 5.4.2.7 | ARUE_c00920 | -
MNXR4653_i: D-Ribulose-5-phosphate 3-epimerase | D-xylulose 5-phosphate(2-) ⇌ D-ribulose 5-phosphate(2-) | intracellular | 5.1.3.1 | ARUE_c17260 | -
MNXR2793_i: 6-phospho-D-gluconate:NADP+ 2-oxidoreductase (decarboxylating) | CO(2) + D-ribulose 5-phosphate(2-) + NADPH ⇌ 6-phosphonatooxy-D-gluconate + NADP(+) | intracellular | 1.1.1.-, 1.1.1.44 | ARUE_c00030 or ARUE_c25740 | -
MNXR4190_i: 6-Phospho-D-glucono-1,5-lactone lactonohydrolase | H2O + 6-O-phosphono-D-glucono-1,5-lactone ⇌ H(+) + 6-phosphonatooxy-D-gluconate | intracellular | 3.1.1.31 | ARUE_c22480 | -
MNXR2794_i: ATP:D-Gluconate 6-phosphotransferase | H(+) + 6-phosphonatooxy-D-gluconate + ADP ⇌ ATP + D-gluconate | intracellular | 2.7.1.12 | ARUE_c05010 or ARUE_c28750 | -
MNXR5689_i: D-Glucono-1,5-lactone lactonohydrolase | H2O + D-glucono-1,5-lactone ⇌ H(+) + D-gluconate | intracellular | 3.1.1.17 | ARUE_c05350 | -
MNXR2456_i: D-glucose-6-phosphate:NADP+ 1-oxidoreductase | H(+) + 6-O-phosphono-D-glucono-1,5-lactone + NADPH ⇌ NADP(+) + beta-D-glucose 6-phosphate(2-) | intracellular | 1.1.1.49 | ARUE_c22500 or ARUE_c26140 | -
MNXR6501_i: alpha-D-Glucose 6-phosphate ketol-isomerase | alpha-D-glucose 6-phosphate(2-) ⇌ beta-D-glucose 6-phosphate(2-) | intracellular | 5.1.3.15, 5.3.1.9 | ARUE_c22510 | -
MNXR5933_i: D-arabino-hex-3-ulose-6-phosphate formaldehyde-lyase (D-ribulose-5-phosphate-forming) | D-ribulose 5-phosphate(2-) + formaldehyde ⇌ D-arabino-hex-3-ulose 6-phosphate(2-) | intracellular | 4.1.2.-, 4.1.2.43 | ARUE_c04640 | -
MNXR36673_i: D-arabino-hex-3-ulose-6-phosphate isomerase | beta-D-fructofuranose 6-phosphate(2-) ⇌ D-arabino-hex-3-ulose 6-phosphate(2-) | intracellular | 5.3.1.27 | ARUE_c04630 | -
MNXR35646_i: D-Fructose 6-phosphate:D-glyceraldehyde-3-phosphate glycolaldehyde transferase | D-xylulose 5-phosphate(2-) + D-erythrose 4-phosphate(2-) ⇌ D-glyceraldehyde 3-phosphate + beta-D-fructofuranose 6-phosphate(2-) | intracellular | 2.2.1.1 | ARUE_c08130 or ARUE_c08140 or ARUE_c22530 or ARUE_c37120 or ARUE_c37130 or ARUE_c42580 or ARUE_c42590 | -
MNXR35645_i: sedoheptulose-7-phosphate:D-glyceraldehyde-3-phosphate glyceronetransferase | D-erythrose 4-phosphate(2-) + beta-D-fructofuranose 6-phosphate(2-) ⇌ sedoheptulose 7-phosphate(2-) + D-glyceraldehyde 3-phosphate | intracellular | 2.2.1.2 | ARUE_c22520 | -
MNXR39694_i: ATP:D-fructose-6-phosphate 1-phosphotransferase | H(+) + D-fructofuranose 1,6-bisphosphate(4-) + ADP ⇌ ATP + beta-D-fructofuranose 6-phosphate(2-) | intracellular | 2.7.1.11 | ARUE_c31240 or ARUE_c12390 | -
MNXR39683_i: D-Fructose-1,6-bisphosphate 1-phosphohydrolase | H2O + D-fructofuranose 1,6-bisphosphate(4-) ⇌ beta-D-fructofuranose 6-phosphate(2-) + phosphate | intracellular | 3.1.3.11 | ARUE_c12390 or ARUE_c31240 | -
MNXR35757_i: alpha-D-Glucose 6-phosphate ketol-isomerase | beta-D-fructofuranose 6-phosphate(2-) ⇌ alpha-D-glucose 6-phosphate(2-) | intracellular | 5.3.1.9 | ARUE_c22510 | -
MNXR39702_i: ADP:D-fructose-6-phosphate 1-phosphotransferase | H(+) + AMP + D-fructofuranose 1,6-bisphosphate(4-) ⇌ ADP + beta-D-fructofuranose 6-phosphate(2-) | intracellular | 2.7.1.146 | ARUE_c12390 or ARUE_c31240 | -